Cofactor and Prosthetic Group Biosynthesis in an organism or community that the file does not name
Subsystem of SRR9206371.asm1 (Gibbons-Lab/2021_microbiome_course_data), a genome-scale metabolic model of an organism or community that the file does not name. It holds 91 reactions and 77 genes.
The model file names no subsystems; reactions are grouped by the subsystem or pathway that their identifiers have in BiGG, VMH, KEGG or MetaCyc, so a group may be only a fragment of its pathway.

- Chorismate + L-Glutamine => 4-amino-4-deoxychorismate + L-Glutamate in the cytosol. 4-amino-4-deoxychorismate synthase (EC 2.6.1.85), no gene assigned.
- 4-amino-4-deoxychorismate => 4-Aminobenzoate + H+ + Pyruvate in the cytosol. 4-aminobenzoate synthase (EC 4.1.3.38), encoded by k141_49_6 or k141_4_379.
- 4-Aminobenzoate + 6-hydroxymethyl-dihydropterin pyrophosphate => Dihydropteroate + Diphosphate in the cytosol. Dihydropteroate synthase (EC 2.5.1.15), encoded by k141_29_204.
- ATP + Dihydropteroate + L-Glutamate => ADP + 7,8-Dihydrofolate + H+ + Phosphate in the cytosol. Dihydrofolate synthase (EC 6.3.2.12, 6.3.2.17), encoded by k141_30_47.
- 7,8-Dihydrofolate + H+ + NADPH <=> NADP+ + 5,6,7,8-Tetrahydrofolate in the cytosol. Dihydrofolate reductase (EC 1.5.1.3), encoded by k141_26_89 or k141_26_90 or k141_29_204 or k141_56_57.
- Glyceraldehyde 3-phosphate + H+ + Pyruvate => CO2 + 1-deoxy-D-xylulose 5-phosphate in the cytosol. 1-deoxy-D-xylulose 5-phosphate synthase (EC 2.2.1.7), encoded by k141_62_79.
- 1-deoxy-D-xylulose 5-phosphate + H+ + NADPH => 2-C-methyl-D-erythritol 4-phosphate + NADP+ in the cytosol. 1-deoxy-D-xylulose reductoisomerase (EC 1.1.1.267), encoded by k141_29_190.
- 2-C-methyl-D-erythritol 4-phosphate + CTP + H+ => 4-(cytidine 5'-diphospho)-2-C-methyl-D-erythritol + Diphosphate in the cytosol. 2-C-methyl-D-erythritol 4-phosphate cytidylyltransferase (EC 2.7.7.60), encoded by k141_71_20.
- 4-(cytidine 5'-diphospho)-2-C-methyl-D-erythritol + ATP => 2-phospho-4-(cytidine 5'-diphospho)-2-C-methyl-D-erythritol + ADP + H+ in the cytosol. 4-(cytidine 5'-diphospho)-2-C-methyl-D-erythritol kinase (EC 2.7.1.148), encoded by k141_71_37.
- 2-phospho-4-(cytidine 5'-diphospho)-2-C-methyl-D-erythritol => 2-C-methyl-D-erythritol 2,4-cyclodiphosphate + CMP in the cytosol. 2-C-methyl-D-erythritol 2,4-cyclodiphosphate synthase (EC 4.6.1.12), encoded by k141_46_9.
- 2-C-methyl-D-erythritol 2,4-cyclodiphosphate + NADH => 1-hydroxy-2-methyl-2-(E)-butenyl 4-diphosphate + H2O + NAD+ in the cytosol. 2C-methyl-D-erythritol 2,4 cyclodiphosphate dehydratase, encoded by k141_62_46.
- 1-hydroxy-2-methyl-2-(E)-butenyl 4-diphosphate + H+ + NADH => Dimethylallyl diphosphate + H2O + NAD+ in the cytosol. 1-hydroxy-2-methyl-2-(E)-butenyl 4-diphosphate reductase (dmpp) (EC 1.17.1.2), encoded by k141_30_42 or k141_62_266.
- Dimethylallyl diphosphate + Isopentenyl diphosphate => Geranyl diphosphate + Diphosphate in the cytosol. Dimethylallyltranstransferase (EC 2.5.1.1), encoded by k141_4_169 or k141_62_37.
- Geranyl diphosphate + Isopentenyl diphosphate => Farnesyl diphosphate + Diphosphate in the cytosol. Geranyltranstransferase (EC 2.5.1.10), encoded by k141_35_16 or k141_4_169 or k141_62_37.
- Farnesyl diphosphate + 5 Isopentenyl diphosphate => All-trans-Octaprenyl diphosphate + 5 Diphosphate in the cytosol. Octaprenyl pyrophosphate synthase (EC 2.5.1.90), encoded by k141_4_169.
- 1,4-Dihydroxy-2-naphthoate + H+ + All-trans-Octaprenyl diphosphate => 2-Demethylmenaquinol 8 + CO2 + Diphosphate in the cytosol. 1,4-dihydroxy-2-naphthoate octaprenyltransferase (EC 2.5.1.74), encoded by k141_48_71 and k141_4_159.
- 4-Hydroxybenzoate + All-trans-Octaprenyl diphosphate => 3-Octaprenyl-4-hydroxybenzoate + Diphosphate in the cytosol. Hydroxybenzoate octaprenyltransferase (EC 2.5.1.39), encoded by k141_48_71.
- 3-Octaprenyl-4-hydroxybenzoate + H+ => 2-Octaprenylphenol + CO2 in the cytosol. Octaprenyl-hydroxybenzoate decarboxylase (EC 4.1.1.98), encoded by k141_4_159 or k141_70_23.
- 2-Octaprenylphenol + 0.5 O2 => 2-Octaprenyl-6-hydroxyphenol in the cytosol. 2-Octaprenylphenol hydroxylase, no gene assigned.
- Farnesyl diphosphate + 8 Isopentenyl diphosphate + H+ => 8 Diphosphate + Undecaprenyl diphosphate in the cytosol. Undecaprenyl diphosphate synthase (EC 2.5.1.31), encoded by k141_35_16 or (k141_35_16 and k141_4_169).
- 1-hydroxy-2-methyl-2-(E)-butenyl 4-diphosphate + H+ + NADH => H2O + Isopentenyl diphosphate + NAD+ in the cytosol. 1-hydroxy-2-methyl-2-(E)-butenyl 4-diphosphate reductase (ipdp) (EC 1.17.1.2), encoded by k141_30_42 or k141_62_266.
- 1-deoxy-D-xylulose 5-phosphate + NAD+ + O-Phospho-4-hydroxy-L-threonine => CO2 + 2 H2O + H+ + NADH + Pyridoxine 5'-phosphate + Phosphate in the cytosol. Pyridoxine 5'-phosphate synthase, encoded by k141_35_14 or k141_62_253.
- NAD+ + Pyridoxine 5'-phosphate => H+ + NADH + Pyridoxal 5'-phosphate in the cytosol. Pyridoxine 5'-phosphate oxidase (anaerboic, no gene assigned.
- D-Alanine + Pyridoxal 5'-phosphate => Pyridoxamine 5'-phosphate + Pyruvate in the cytosol. D-alanine transaminase, encoded by k141_56_58.
- L-Alanine + Pyridoxal 5'-phosphate => Pyridoxamine 5'-phosphate + Pyruvate in the cytosol. Alanine transaminase, encoded by k141_56_58.
- Glyceraldehyde 3-phosphate + L-Glutamine + D-Ribulose 5-phosphate <=> L-Glutamate + 3 H2O + H+ + Phosphate + Pyridoxal 5'-phosphate in the cytosol. Pyridoxal 5-phosphate synthase (EC 4.3.3.6), no gene assigned.
- ATP + L-Glutamate + TRNA (Glu) => AMP + L-Glutamyl-tRNA(Glu) + Diphosphate in the cytosol. Glutamyl-tRNA synthetase (EC 6.1.1.17, 6.1.1.24), encoded by k141_23_19 or k141_59_4.
- L-Glutamyl-tRNA(Glu) + H+ + NADPH => L-Glutamate 1-semialdehyde + NADP+ + TRNA (Glu) in the cytosol. Glutamyl-tRNA reductase (EC 1.2.1.70), no gene assigned.
- L-Glutamate 1-semialdehyde + H2O + NADP+ => L-Glutamate + 2 H+ + NADPH in the cytosol. GSEALD, no gene assigned.
- L-Glutamate + 2-Oxo-3-hydroxy-4-phosphobutanoate <=> 2-Oxoglutarate + O-Phospho-4-hydroxy-L-threonine in the cytosol. O-Phospho-4-hydroxy-L-threonine:2-oxoglutarate aminotransferase (EC 2.6.1.52), encoded by k141_48_159.
- 2-Oxoglutarate + H+ + Isochorismate => 2-succinyl-5-enolpyruvyl-6-hydroxy-3-cyclohexene-1-carboxylate + CO2 in the cytosol. 2-succinyl-5-enolpyruvyl-6-hydroxy-3-cyclohexene-1-carboxylate synthase (EC 2.2.1.9), no gene assigned.
- 2-succinyl-5-enolpyruvyl-6-hydroxy-3-cyclohexene-1-carboxylate => 2-Succinyl-6-hydroxy-2,4-cyclohexadiene-1-carboxylate + Pyruvate in the cytosol. 2-succinyl-6-hydroxy-2,4-cyclohexadiene 1-carboxylate synthase (EC 4.2.99.20), encoded by k141_35_25.
- 2-Succinyl-6-hydroxy-2,4-cyclohexadiene-1-carboxylate => H2O + O-Succinylbenzoate in the cytosol. O-succinylbenzoate-CoA synthase (EC 4.2.1.113), no gene assigned.
- ATP + CoA + O-Succinylbenzoate => AMP + Diphosphate + O-Succinylbenzoyl-CoA in the cytosol. O-succinylbenzoate-CoA ligase (EC 6.2.1.26), encoded by k141_48_73.
- O-Succinylbenzoyl-CoA => CoA + 1,4-Dihydroxy-2-naphthoate in the cytosol. Naphthoate synthase (EC 4.1.3.36), no gene assigned.
- H2O + O-Phospho-4-hydroxy-L-threonine => 4-Hydroxy-L-threonine + Phosphate in the cytosol. 4-Hydroxy-L-threonine synthase (EC 4.2.3.1), encoded by k141_0_29.
- ATP + L-Cysteine + 1-deoxy-D-xylulose 5-phosphate + L-Tyrosine => 4-Hydroxy-benzyl alcohol + 4-Methyl-5-(2-phosphoethyl)-thiazole + L-Alanine + AMP + CO2 + H2O + H+ + Diphosphate in the cytosol. Thiazole phosphate synthesis, no gene assigned.
- 2-Methyl-4-amino-5-hydroxymethylpyrimidine diphosphate + 4-Methyl-5-(2-phosphoethyl)-thiazole + H+ => Diphosphate + Thiamin monophosphate in the cytosol. Thiamine-phosphate diphosphorylase (EC 2.5.1.3), no gene assigned.
- ATP + Thiamin monophosphate => ADP + Thiamine diphosphate in the cytosol. Thiamine-phosphate kinase (EC 2.7.4.16), encoded by k141_20_7 or k141_25_55 or k141_62_273.
- H2O + Thiamine diphosphate => H+ + Phosphate + Thiamin monophosphate in the cytosol. Thiamin pyrophosphatase (EC 3.6.1.-, 3.6.1.15), encoded by k141_4_364.
- 2-Demethylmenaquinone 8 + S-Adenosyl-L-methionine => S-Adenosyl-L-homocysteine + H+ + Menaquinone 8 in the cytosol. S-adenosylmethione:2-demethylmenaquinone methyltransferase, encoded by k141_4_62.
- L-Aspartate + Menaquinone 8 => H+ + Iminoaspartate + Menaquinol 8 in the cytosol. L-aspartate oxidase, encoded by k141_62_296.
- Dihydroxyacetone phosphate + Iminoaspartate => 2 H2O + Phosphate + Quinolinate in the cytosol. Quinolinate synthase (EC 2.5.1.72), encoded by k141_4_376.
- 2 H+ + 5-Phospho-alpha-D-ribose 1-diphosphate + Quinolinate => CO2 + Nicotinate D-ribonucleotide + Diphosphate in the cytosol. Nicotinate-nucleotide diphosphorylase (carboxylating) (EC 2.4.2.19), encoded by k141_40_9.
- L-Aspartate + H+ => Beta-Alanine + CO2 in the cytosol. Aspartate 1-decarboxylase (EC 4.1.1.11, 4.1.1.15), encoded by k141_29_114 or k141_71_12.
- Beta-Alanine + ATP + (R)-Pantoate => AMP + H+ + (R)-Pantothenate + Diphosphate in the cytosol. Pantothenate synthase (EC 6.3.2.1), encoded by k141_71_13.
- ATP + (R)-Pantothenate => D-4'-Phosphopantothenate + ADP + H+ in the cytosol. Pantothenate kinase (EC 2.7.1.33), encoded by k141_70_10.
- D-4'-Phosphopantothenate + CTP + L-Cysteine => N-((R)-4-Phosphopantothenoyl)-L-cysteine + CMP + H+ + Diphosphate in the cytosol. Phosphopantothenate-cysteine ligase (EC 6.3.2.5), encoded by k141_62_314.
- N-((R)-4-Phosphopantothenoyl)-L-cysteine + H+ => CO2 + Pantetheine 4'-phosphate in the cytosol. Phosphopantothenoylcysteine decarboxylase (EC 4.1.1.36), encoded by k141_62_314.
- ATP + H+ + Pantetheine 4'-phosphate => Dephospho-CoA + Diphosphate in the cytosol. Pantetheine-phosphate adenylyltransferase (EC 2.7.7.3), encoded by k141_69_133.
- ATP + Dephospho-CoA => ADP + CoA + H+ in the cytosol. Dephospho-CoA kinase (EC 2.7.1.24), encoded by k141_29_205.
- L-Aspartate + Ubiquinone-8 => H+ + Iminoaspartate + Ubiquinol-8 in the cytosol. L-aspartate oxidase, encoded by k141_62_296.
- L-Aspartate + Fumarate => H+ + Iminoaspartate + Succinate in the cytosol. L-aspartate oxidase (EC 1.5.99), encoded by k141_62_296.
- L-Aspartate + O2 => Hydrogen peroxide + H+ + Iminoaspartate in the cytosol. L-aspartate oxidase (EC 1.4.3.16), encoded by k141_62_296.
- Chorismate => 4-Hydroxybenzoate + Pyruvate in the cytosol. Chorismate pyruvate lyase (EC 4.1.3.40), no gene assigned.
- D-Ribulose 5-phosphate => 3,4-dihydroxy-2-butanone 4-phosphate + Formate in the cytosol. 3,4-Dihydroxy-2-butanone-4-phosphate synthase (EC 4.1.99.12), encoded by k141_48_144.
- 4-(1-D-Ribitylamino)-5-aminouracil + 3,4-dihydroxy-2-butanone 4-phosphate => 6,7-Dimethyl-8-(1-D-ribityl)lumazine + 2 H2O + Phosphate in the cytosol. Riboflavin synthase (EC 2.5.1.78, 2.5.1.9), encoded by k141_62_228 or k141_71_52 or (k141_62_228 and k141_71_52).
- 2 6,7-Dimethyl-8-(1-D-ribityl)lumazine => 4-(1-D-Ribitylamino)-5-aminouracil + Riboflavin C17H20N4O6 in the cytosol. Riboflavin synthase (EC 2.5.1.9), encoded by k141_62_228 or k141_71_52 or (k141_62_228 and k141_71_52).
- ATP + Riboflavin C17H20N4O6 => ADP + FMN C17H19N4O9P + H+ in the cytosol. Riboflavin kinase (EC 2.7.1.26), encoded by k141_48_28 or k141_71_9.
- ATP + FMN C17H19N4O9P + H+ => FAD + Diphosphate in the cytosol. FMN adenylyltransferase (EC 2.7.7.2), encoded by k141_48_28 or k141_71_9.
- FMN C17H19N4O9P + H+ + NADH => Reduced FMN + NAD+ in the cytosol. FMN reductase (EC 1.5.1.-, 1.5.1.36, 1.5.1.39, 1.5.1.41, 1.5.1.42), encoded by k141_4_57.
- FMN C17H19N4O9P + H+ + NADPH => Reduced FMN + NADP+ in the cytosol. FMN reductase (EC 1.5.1.-, 1.5.1.38, 1.5.1.39), encoded by k141_48_111 or k141_4_57.
- D-Erythrose 4-phosphate + H2O + NAD+ <=> 4-Phospho-D-erythronate + 2 H+ + NADH in the cytosol. Erythrose 4-phosphate dehydrogenase (EC 1.2.1.72), encoded by k141_7_29.
- 4-Phospho-D-erythronate + NAD+ <=> H+ + NADH + 2-Oxo-3-hydroxy-4-phosphobutanoate in the cytosol. Erythronate 4-phosphate (4per) dehydrogenase (EC 1.1.1.290), encoded by k141_26_41 or k141_48_116.
- ATP + GDP => AMP + H+ + Guanosine 3',5'-bis(diphosphate) in the cytosol. GDP diphosphokinase (EC 2.7.6.5), encoded by k141_48_195 or k141_4_115.
- H2O + Guanosine 3',5'-bis(diphosphate) => GDP + Diphosphate in the cytosol. Guanosine-3',5'-bis(diphosphate) 3'-diphosphatase (EC 3.1.7.2), encoded by k141_48_195 or k141_48_63.
- Oxidized glutathione + H+ + NADPH <=> 2 Reduced glutathione + NADP+ in the cytosol. Glutathione oxidoreductase (EC 1.8.1.7), encoded by k141_11_1.
- Reduced glutathione + H2O => Cys Gly + L-Glutamate in the periplasm. Glutathione hydralase (periplasmic) (EC 3.4.19.13), no gene assigned.
- GTP + H2O => 2-Amino-4-hydroxy-6-(erythro-1,2,3-trihydroxypropyl)dihydropteridine triphosphate + Formate + H+ in the cytosol. GTP cyclohydrolase I (EC 3.5.4.16), encoded by k141_4_365.
- 2-Amino-4-hydroxy-6-(erythro-1,2,3-trihydroxypropyl)dihydropteridine triphosphate + H2O => Dihydroneopterin monophosphate + H+ + Diphosphate in the cytosol. Dihydroneopterin triphosphate pyrophosphatase (EC 3.6.1.67), encoded by k141_25_20 or k141_26_9 or k141_30_93.
- Dihydroneopterin monophosphate + H2O => Dihydroneopterin + Phosphate in the cytosol. Dihydroneopterin monophosphate dephosphorylase (EC 3.6.1.-), encoded by k141_23_29 or k141_25_20 or k141_26_9 or k141_30_93.
- Dihydroneopterin <=> 6-hydroxymethyl dihydropterin + Glycolaldehyde in the cytosol. Dihydroneopterin aldolase reversible (EC 4.1.2.25), encoded by k141_32_1.
- 6-hydroxymethyl dihydropterin + ATP => 6-hydroxymethyl-dihydropterin pyrophosphate + AMP + H+ in the cytosol. 6-hydroxymethyl-dihydropterin pyrophosphokinase (EC 2.7.6.3), encoded by k141_4_437.
- GTP + 3 H2O => 2,5-Diamino-6-(ribosylamino)-4-(3H)-pyrimidinone 5'-phosphate + Formate + 2 H+ + Diphosphate in the cytosol. GTP cyclohydrolase II (25drapp) (EC 3.5.4.25), encoded by k141_48_144.
- 2,5-Diamino-6-(ribosylamino)-4-(3H)-pyrimidinone 5'-phosphate + H2O + H+ => 5-Amino-6-(5'-phosphoribosylamino)uracil + Ammonium in the cytosol. Diaminohydroxyphosphoribosylaminopryrimidine deaminase (25drapp) (EC 3.5.4.26), no gene assigned.
- 5-Amino-6-(5'-phosphoribosylamino)uracil + H+ + NADPH => 5-Amino-6-(5'-phosphoribitylamino)uracil + NADP+ in the cytosol. 5-amino-6-(5-phosphoribosylamino)uracil reductase (EC 1.1.1.193), encoded by k141_53_35.
- 5-Amino-6-(5'-phosphoribitylamino)uracil + H2O => 4-(1-D-Ribitylamino)-5-aminouracil + Phosphate in the cytosol. Pyrimidine phosphatase (EC 3.1.3.-, 3.1.3.104), encoded by k141_62_228 and k141_71_52.
- ATP + GTP => AMP + Guanosine 3'-diphosphate 5'-triphosphate + H+ in the cytosol. GTP diphosphokinase (EC 2.7.6.5), encoded by k141_48_195 or k141_4_115.
- Guanosine 3'-diphosphate 5'-triphosphate + H2O => GTP + Diphosphate in the cytosol. Guanosine 3'-diphosphate 5'-triphosphate 3'-diphosphatase (EC 3.1.7.2), encoded by k141_48_195 or k141_48_63.
- Chorismate <=> Isochorismate in the cytosol. Isochorismate synthase (EC 5.4.4.2), no gene assigned.
- ATP + L-Threonine => ADP + H+ + L-Threonine O-3-phosphate in the cytosol. L threonine kinase (EC 2.7.1.177), encoded by k141_48_217.
- 3-Methyl-2-oxobutanoate + H2O + 5,10-Methylenetetrahydrofolate => 2-Dehydropantoate + 5,6,7,8-Tetrahydrofolate in the cytosol. 3-methyl-2-oxobutanoate hydroxymethyltransferase (EC 2.1.2.11), encoded by k141_23_16.
- 2-Dehydropantoate + H+ + NADPH => NADP+ + (R)-Pantoate in the cytosol. 2-dehydropantoate 2-reductase (EC 1.1.1.169), encoded by k141_0_34.
- H2O + NAD+ => AMP + 2 H+ + NMN in the cytosol. NAD diphosphatase (EC 3.6.1.22, 3.6.1.9), encoded by k141_29_160 or k141_31_3.
- ATP + H+ + NMN => NAD+ + Diphosphate in the cytosol. Nicotinamide-nucleotide adenylyltransferase (EC 2.7.7.1, 2.7.7.18), encoded by k141_48_162.
- H2O + NMN => Ammonium + Nicotinate D-ribonucleotide in the cytosol. Nicotinamide-nucleotide amidase (EC 3.5.1.42), encoded by k141_26_39.
- ATP + NAD+ => ADP + H+ + NADP+ in the cytosol. NAD kinase (EC 2.7.1.23), encoded by k141_35_15.
- H2O + NAD+ => ADPribose + H+ + Nicotinamide in the cytosol. NAD nucleosidase (EC 3.2.2.5, 3.2.2.6, 3.5.1.-), no gene assigned.
- ATP + Deamino-NAD+ + Ammonium => AMP + H+ + NAD+ + Diphosphate in the cytosol. NAD synthase (nh3) (EC 6.3.1.5, 6.3.5.1), encoded by k141_11_36 or k141_25_44.
- 5-amino-1-(5-phospho-D-ribosyl)imidazole + H2O + NAD+ => 4-Amino-2-methyl-5-phosphomethylpyrimidine + 2 Formate + 3 H+ + NADH in the cytosol. 4-amino-2-methyl-5-phosphomethylpyrimidine synthetase, no gene assigned.
- 4-Amino-2-methyl-5-phosphomethylpyrimidine + ATP => 2-Methyl-4-amino-5-hydroxymethylpyrimidine diphosphate + ADP in the cytosol. Phosphomethylpyrimidine kinase (EC 2.7.4.7), no gene assigned.